Organism: Rattus norvegicus
Category: Metabolic

## Summary
A triglyceride (TG, triacylglycerol, TAG, or triacylglyceride) is an ester derived from glycerol and three fatty acids. Triglycerides are the main constituents of body fat in humans and other animals, as well as vegetable fat. They are also present in the blood to enable the bidirectional transference of adipose fat and blood glucose from the liver, and are a major component of human skin oils (Wikipedia). De novo biosynthesis of triglycerides is also known as the phosphatidic acid pathway, and it is mainly associated with the liver and adipose tissue. All membrane-localized enzymes are coloured dark green in the image. First, dihydroxyacetone phosphate (or glycerone phosphate) from glycolysis is used by the cytosolic enzyme glycerol-3-phosphate dehydrogenase [NAD(+)] to synthesize sn-glycerol 3-phosphate. Second, the mitochondrial outer membrane enzyme glycerol-3-phosphate acyltransferase esterifies an acyl-group to the sn-1 position of sn-glycerol 3-phosphate to form 1-acyl-sn-glycerol 3-phosphate (lysophosphatidic acid or LPA). The next three steps are localized to the endoplasmic reticulum membrane. The enzyme 1-acyl-sn-glycerol-3-phosphate acyltransferase converts LPA into phosphatidic acid (1,2-diacyl-sn-glycerol 3-phosphate) by esterifying an acyl-group to the sn-2 position of the glycerol backbone. Next, magnesium-dependent phosphatidate phosphatase catalyzes the conversion of phosphatidic acid into diacylglycerol. Last, the enzyme diacylglycerol O-acyltransferase synthesizes triacylglycerol from diacylglycerol and a fatty acyl-CoA.

## Reactions
1. NADH + Dihydroxyacetone phosphate + Hydrogen Ion => NAD + Glycerol 3-phosphate; catalysed by Glycerol-3-phosphate dehydrogenase [NAD(+)], cytoplasmic (Gpd1l)
2. Stearoyl-CoA + Glycerol 3-phosphate => Coenzyme A + LPA(18:0/0:0); catalysed by Glycerol-3-phosphate acyltransferase 2, mitochondrial (Gpat2)
3. Transport: LPA(18:0/0:0) [Mitochondrial Outer Membrane] => LPA(18:0/0:0) [Endoplasmic Reticulum Membrane]
4. LPA(18:0/0:0) + gamma-Linolenoyl-CoA => Coenzyme A + PA(18:0/18:3(6Z,9Z,12Z)); catalysed by 1-acylglycerol-3-phosphate O-acyltransferase 1
5. PA(18:0/18:3(6Z,9Z,12Z)) + Water => DG(18:0/18:3(6Z,9Z,12Z)/0:0) + Phosphate; catalysed by Lipin 2
6. DG(18:0/18:3(6Z,9Z,12Z)/0:0) + Gondoyl-CoA => Coenzyme A + TG(18:0/18:3(6Z,9Z,12Z)/20:1(11Z)); catalysed by Diacylglycerol O-acyltransferase (Dgat1)

## Linked pathways
Glycolysis via Dihydroxyacetone phosphate

## Proteins
Glycerol-3-phosphate dehydrogenase [NAD(+)] (Gpd1l, D3ZAP9); Glycerol-3-phosphate acyltransferase 2, mitochondrial (Gpat2, D3ZI76); 1-acylglycerol-3-phosphate O-acyltransferase 1; Lipin 2; Diacylglycerol O-acyltransferase 1 (Dgat1, Q9ERM3)

## Metabolites
Coenzyme A; DG(18:0/18:3(6Z,9Z,12Z)/0:0); Dihydroxyacetone phosphate; Glycerol 3-phosphate; Gondoyl-CoA; Hydrogen Ion; LPA(18:0/0:0); NAD; NADH; PA(18:0/18:3(6Z,9Z,12Z)); Phosphate; Stearoyl-CoA; TG(18:0/18:3(6Z,9Z,12Z)/20:1(11Z)); Water; gamma-Linolenoyl-CoA

Pathway: De Novo Triacylglycerol Biosynthesis TG(18:0/18:3(6Z,9Z,12Z)/20:1(11Z)) (SMP0089909, PW090929)